One subsystem of SRR9206111.asm1 (Gibbons-Lab/2021_microbiome_course_data), a genome-scale metabolic model of an organism or community that the file does not name: 6 reactions and 6 genes.
The model file names no subsystems; reactions are grouped by the subsystem or pathway that their identifiers have in BiGG, VMH, KEGG or MetaCyc, so a group may be only a fragment of its pathway.

reaction | equation | compartment | EC | gene rule | PMID
Se-Adenosylselenohomocysteine hydrolase | H2O + Se-Adenosylselenohomocysteine -> Adenosine + Selenohomocysteine | cytosol | 3.3.1.1 | k141_722_122 | -
Se-Adenosylselenohomocysteine hydrolase | H2O + Se-Adenosylselenohomocysteine <-> Adenosine + Selenohomocysteine | cytosol | 3.3.1.1 | k141_722_122 | -
Selenate adenylyltransferase | ATP + H+ + Selenate -> Adenylylselenate + Diphosphate | cytosol | 2.7.7.4 | k141_1172_366 or (k141_1172_367 and k141_1172_368) | -
Adenylyl-selenate kinase | Adenylylselenate + ATP -> 3'-Phosphoadenylylselenate + ADP + H+ | cytosol | 2.7.1.25 | k141_1172_366 or (k141_1172_367 and k141_1172_368) | -
O3-Acetyl-L-serine acetate-lyase (adding hydrogen sulfide), cytosol | O-Acetyl-L-serine + Selenide -> Acetate + Selenocysteine | cytosol | 2.5.1.47 | k141_797_11 | -
Selenocysteine lyase (nadph) | NADPH + Selenocysteine -> L-Alanine + NADP+ + Selenide | cytosol | - | k141_1323_109 | -

Genes: k141_797_11, k141_1172_366, k141_1172_367, k141_1172_368, k141_722_122, k141_1323_109

Subsystem: Selenoamino acid metabolism